One subsystem of Listeria_monocytogenes_Finland_1988 (opencobra/cobratoolbox), a genome-scale metabolic model of Listeria monocytogenes: 8 reactions and 7 genes.

1. 5aizc decarboxylase
   proton + 5-amino-1-(5-phospho-D-ribosyl)imidazole-4-carboxylate → carbon dioxide + 5-amino-1-(5-phospho-D-ribosyl)imidazole  (cytosol)
   Genes: 393127.9.peg.1789 or 393127.9.peg.1790

2. 5'-nucleotidase (IMP), EC 3.1.3.5, 3.1.3.99
   Water + IMP → hydrogenphosphate + Inosine  (cytosol)
   Genes: 393127.9.peg.142

3. purine-nucleoside phosphorylase (Inosine), EC 2.4.2.1, 2.4.2.15
   hydrogenphosphate + Inosine ⇌ Hypoxanthine + alpha-D-Ribose 1-phosphate  (cytosol)
   Genes: 393127.9.peg.1971 or 393127.9.peg.1874

4. purine-nucleoside phosphorylase (Deoxyinosine), EC 2.4.2.1, 2.4.2.4
   hydrogenphosphate + Deoxyinosine ⇌ Hypoxanthine + 2-Deoxy-D-ribose 1-phosphate  (cytosol)
   Genes: 393127.9.peg.1971 or 393127.9.peg.1874

5. purine-nucleoside phosphorylase (Deoxyadenosine), EC 2.4.2.1
   hydrogenphosphate + 2-deoxyadenosine ⇌ Adenine + 2-Deoxy-D-ribose 1-phosphate  (cytosol)
   Genes: 393127.9.peg.1971 or 393127.9.peg.1874

6. purine-nucleoside phosphorylase (Deoxyguanosine), EC 2.4.2.1, 2.4.2.4
   hydrogenphosphate + Deoxyguanosine ⇌ 2-Deoxy-D-ribose 1-phosphate + Guanine  (cytosol)
   Genes: 393127.9.peg.1971 or 393127.9.peg.1874

7. purine-nucleoside phosphorylase (Guanosine), EC 2.4.2.1, 2.4.2.15
   hydrogenphosphate + Guanosine ⇌ Guanine + alpha-D-Ribose 1-phosphate  (cytosol)
   Genes: 393127.9.peg.1971 or 393127.9.peg.1874

8. xanthine phosphoribosyltransferase, EC 2.4.2.22, 2.4.2.8
   5-Phospho-alpha-D-ribose 1-diphosphate + Xanthine → Diphosphate + Xanthosine 5'-phosphate  (cytosol)
   Genes: 393127.9.peg.230 or 393127.9.peg.1902

Genes: 393127.9.peg.1789, 393127.9.peg.1790, 393127.9.peg.142, 393127.9.peg.1971, 393127.9.peg.1874, 393127.9.peg.230, 393127.9.peg.1902

Subsystem: Purine catabolism